One subsystem of AOryzifermentans (Anna-cell/mimeco), a genome-scale metabolic model of an organism or community that the file does not name: 5 reactions and 5 genes.

1. L-serine ammonia-lyase, EC 4.3.1.19, 4.2.1.16
   L-Serine -> NH3 + Pyruvate  (cytosol)
   Genes: WP_035351562.1
   KEGG R00220, R00223; MetaNetX MNXR104339

2. L-threonine ammonia-lyase (2-oxobutanoate-forming), EC 4.3.1.19, 4.2.1.16
   L-Threonine -> NH3 + 2-Oxobutyrate  (cytosol)
   Genes: WP_035351562.1
   KEGG R00996; MetaNetX MNXR104714

3. 3-methyl-2-oxobutanoate:NAD+ oxidoreductase (CoA-mehtylpropanoylating), EC 1.2.1.25
   NAD + CoA + 3-Methyl-2-oxobutanoate -> CO2 + NADH + Isobutyryl-CoA  (cytosol)
   Genes: (WP_006115285.1 or WP_089178746.1) and (WP_063353664.1 or WP_089178949.1)
   KEGG R01210; MetaNetX MNXR102173

4. 4-methyl-2-oxopentanoate:NAD+ oxidoreductase (CoA-mehtylpropanoylating), EC 1.2.1.25
   NAD + CoA + 4MOP -> CO2 + NADH + Isovaleryl-CoA  (cytosol)
   Genes: (WP_006115285.1 or WP_089178746.1) and (WP_063353664.1 or WP_089178949.1)
   KEGG R01651; MetaNetX MNXR102172

5. (S)-3-methyl-2-oxopentanoate:NAD+ 2-oxidoreductase (CoA-methylbutanoylating), EC 1.2.1.25
   NAD + CoA + 3MOP -> CO2 + NADH + 2-Methylbutyryl-CoA  (cytosol)
   Genes: (WP_006115285.1 or WP_089178746.1) and (WP_063353664.1 or WP_089178949.1)
   MetaNetX MNXR102174

Subsystem: L-threonine degradation V